One subsystem of allOutput (diCenzo-GC/S_meliloti_pSymA_swapping), a genome-scale metabolic model of an organism or community that the file does not name: 13 reactions and 15 genes.
The model file names no subsystems; reactions are grouped by the subsystem or pathway that their identifiers have in BiGG, VMH, KEGG or MetaCyc, so a group may be only a fragment of its pathway.

- H2O + GTP -> Formamidopyrimidine nucleoside triphosphate in the cytosol. GTP 7,8-8,9-dihydrolase (EC 3.5.4.16), encoded by smc01005 or (smc01005).
- H2O + Formamidopyrimidine nucleoside triphosphate <-> H+ + Formate + 2,5-Diaminopyrimidine nucleoside triphosphate in the cytosol. Formamidopyrimidine nucleoside triphosphate 7,8-8,9-dihydrolase (EC 3.5.4.16), encoded by smc01005 or (smc01005).
- 2,5-Diaminopyrimidine nucleoside triphosphate <-> 2,5-Diamino-6-(5'-triphosphoryl-3',4'-trihydroxy-2'-oxopentyl)- amino-4-oxopyrimidine in the cytosol. GTP 7,8-8,9-dihydrolase (EC 3.5.4.16), encoded by smc01005 or (smc01005).
- 2,5-Diamino-6-(5'-triphosphoryl-3',4'-trihydroxy-2'-oxopentyl)- amino-4-oxopyrimidine -> H2O + 7,8-Dihydroneopterin 3'-triphosphate in the cytosol. 2-Amino-4-hydroxy-6-(erythro-1,2,3-trihydroxypropyl) (EC 3.5.4.16), encoded by smc01005 or (smc01005).
- 3 H2O + 7,8-Dihydroneopterin 3'-triphosphate -> 3 H+ + 3 Phosphate + Dihydroneopterin in the cytosol. 2-Amino-4-hydroxy-6-(erythro-1,2,3-trihydroxypropyl) (EC 3.1.3.1), encoded by (smc01907 or smc03108) or ((smc01907 or smc03108) or (Annotation_Ak83.CDS.3314 or Annotation_Ak83.CDS.9886 or Annotation_Ak83.CDS.10567 or Annotation_Ak83.CDS.10587 or Annotation_Ak83.CDS.10566)).
- Dihydroneopterin <-> Glycolaldehyde + 6-hydroxymethyl dihydropterin in the cytosol. 2-Amino-4-hydroxy-6-(D-erythro-1,2,3-trihydroxypropyl)-7,8- (EC 4.1.2.25), encoded by smc00463 or (smc00463).
- ABEE + 6-hydroxymethyl dihydropterin <-> H2O + Dihydropteroate in the cytosol. 2-Amino-4-hydroxy-6-hydroxymethyl-7,8-dihydropteridine:4- (EC 2.5.1.15), encoded by smc00462 or (smc00462).
- ATP + L-Glutamate + Dihydropteroate -> H+ + Phosphate + ADP + Dihydrofolate in the cytosol. 7,8-dihydropteroate:L-glutamate ligase (ADP-forming) (EC 6.3.2.12, 6.3.2.17), encoded by (smc02763 and smc02763) or ((smc02763 and smc02763)).
- ATP + 6-hydroxymethyl dihydropterin <-> AMP + 2-Amino-4-hydroxy-6-hydroxymethyl-7-8-dihydropteridinediphosphate in the cytosol. ATP:2-amino-4-hydroxy-6-hydroxymethyl-7,8-dihydropteridine (EC 2.7.6.3), encoded by smc00465 or (smc00465).
- ABEE + 2-Amino-4-hydroxy-6-hydroxymethyl-7-8-dihydropteridinediphosphate -> PPi + Dihydropteroate in the cytosol. 2-Amino-4-hydroxy-6-hydroxymethyl-7,8-dihydropteridine- (EC 2.5.1.15), encoded by smc00462 or (smc00462).
- L-Glutamine + Chorismate <-> L-Glutamate + ADC in the cytosol. chorismate:L-glutamine aminotransferase (EC 2.6.1.85), encoded by (smc04013 or smc02725 or smc02725) or ((smc04013 or smc02725 or smc02725)).
- Tetrahydrofolate + ATP + L-Glutamate -> H+ + Phosphate + ADP + THF-L-glutamate in the cytosol. Tetrahydrofolate:L-glutamate gamma-ligase (ADP-forming) (EC 6.3.2.17), encoded by (smc02763 and smc02763) or ((smc02763 and smc02763)).
- ADC -> H+ + Pyruvate + ABEE in the cytosol. 4-amino-4-deoxychorismate pyruvate-lyase (EC 4.1.3.38), encoded by smc04014 or (smc04014).

Genes: smc01005, smc02763, smc04013, smc02725, smc00462, smc00465, smc00463, smc01907, smc03108, Annotation_Ak83.CDS.3314, Annotation_Ak83.CDS.9886, Annotation_Ak83.CDS.10567, Annotation_Ak83.CDS.10587, Annotation_Ak83.CDS.10566, smc04014

Subsystem: Folate biosynthesis